One subsystem of AGORA2 Veillonella sp HPA0037, a genome-scale metabolic model of Veillonella sp HPA0037, version 2.01: 9 reactions and 8 genes.

reaction | equation | compartment | EC | gene rule | PMID
glutamate-1-semialdehyde aminotransferase | L-Glutamate 1-semialdehyde <=> 5-Amino-4-oxopentanoate | cytosol | 5.4.3.8 | HMPREF1477_RS08505 | -
Porphobilinogen Synthase | 2 5-Amino-4-oxopentanoate => 2 H2O + H+ + Porphobilinogen | cytosol | 4.2.1.24 | HMPREF1477_RS08500 | -
Hydroxymethylbilane Synthase | H2O + 4 Porphobilinogen => Hydroxymethylbilane + 4 Ammonium | cytosol | 2.5.1.61, 4.3.1.8 | HMPREF1477_RS08490 | -
Uroporphyrinogen-Iii Synthase | Hydroxymethylbilane => H2O + Uroporphyrinogen III | cytosol | 4.2.1.75 | HMPREF1477_RS08495 | -
Uroporphyrinogen Decarboxylase (Uroporphyrinogen Iii) | 4 H+ + Uroporphyrinogen III => 4 CO2 + Coproporphyrinogen III | cytosol | 4.1.1.37 | HMPREF1477_RS07320 | -
Coproporphyrinogen Oxidase (O2 Required) | Coproporphyrinogen III + 2 H+ + O2 => 2 CO2 + 2 H2O + Protoporphyrinogen IX | cytosol | 1.3.3.3 | HMPREF1477_RS01400 | -
protoporphyrin hydrolase | 3 O2 + 2 Protoporphyrinogen IX => 6 H2O + 2 Protoporphyrin | cytosol | 1.3.3.4 | HMPREF1477_RS07330 | -
Ferrochelatase, Cytosol | Fe2+ + Protoporphyrin => 2 H+ + Protoheme | cytosol | - | HMPREF1477_RS07325 | -
uroporphyrinogen decarboxylase (uroporphyrinogen I) | UroporphyrinogenI + 4 H+ => 4 CO2 + Coproporphyrinogen I | cytosol | 4.1.1.37 | HMPREF1477_RS07320 | -

Genes: HMPREF1477_RS01400, HMPREF1477_RS07325, HMPREF1477_RS08505, HMPREF1477_RS08490, HMPREF1477_RS08500, HMPREF1477_RS07330, HMPREF1477_RS08495, HMPREF1477_RS07320

Subsystem: Heme synthesis